Cardiolipin Biosynthesis CL(12:0/a-15:0/16:0/21:0) (SMP0192095)

Organism: Homo sapiens
Category: Metabolite Pathway / Metabolic

Description:
Cardiolipin (CL) is an important component of the inner mitochondrial membrane where it constitutes about 20% of the total lipid composition. It is essential for the optimal function of numerous enzymes that are involved in mitochondrial energy metabolism (Wikipedia). Cardiolipin biosynthesis occurs mainly in the mitochondria, but there also exists an alternative synthesis route for CDP-diacylglycerol that takes place in the endoplasmic reticulum. This second route may supplement this pathway. All membrane-localized enzymes are coloured dark green in the image. First, dihydroxyacetone phosphate (or glycerone phosphate) from glycolysis is used by the cytosolic enzyme glycerol-3-phosphate dehydrogenase [NAD(+)] to synthesize sn-glycerol 3-phosphate. Second, the mitochondrial outer membrane enzyme glycerol-3-phosphate acyltransferase esterifies an acyl-group to the sn-1 position of sn-glycerol 3-phosphate to form 1-acyl-sn-glycerol 3-phosphate (lysophosphatidic acid or LPA). Third, the enzyme 1-acyl-sn-glycerol-3-phosphate acyltransferase converts LPA into phosphatidic acid (PA or 1,2-diacyl-sn-glycerol 3-phosphate) by esterifying an acyl-group to the sn-2 position of the glycerol backbone. PA is then transferred to the inner mitochondrial membrane to continue cardiolipin synthesis. Fourth, magnesium-dependent phosphatidate cytidylyltransferase catalyzes the conversion of PA into CDP-diacylglycerol. Fifth, CDP-diacylglycerol--glycerol-3-phosphate 3-phosphatidyltransferase synthesizes phosphatidylglycerophosphate (PGP). Sixth, phosphatidylglycerophosphatase and protein-tyrosine phosphatase dephosphorylates PGP to form phosphatidylglycerol (PG). Last, cardiolipin synthase catalyzes the synthesis of cardiolipin by transferring a phosphatidyl group from a second CDP-diacylglycerol to PG. It requires a divalent metal cation cofactor.

Reactions among these elements:
1. Dihydroxyacetone phosphate + NADH => Glycerol 3-phosphate + NAD; catalyst: Glycerol-3-phosphate dehydrogenase [NAD(+)], cytoplasmic (GPD1)
2. Lauroyl-CoA + Glycerol 3-phosphate => Coenzyme A + LysoPA(12:0/0:0); catalyst: Glycerol-3-phosphate acyltransferase (GPAM), glycerol-3-phosphate acyltransferase

Proteins:
Glycerol-3-phosphate dehydrogenase [NAD(+)], cytoplasmic (GPD1, P21695); 1-Acyl-sn-glycerol-3-phosphate acyltransferase epsilon (AGPAT5, Q9NUQ2); Phosphatidate cytidylyltransferase 2 (CDS2, O95674); CDP-diacylglycerol--glycerol-3-phosphate 3-phosphatidyltransferase, mitochondrial (PGS1, Q32NB8); Phosphatidylglycerophosphatase and protein-tyrosine phosphatase 1 (PTPMT1, Q8WUK0); Cardiolipin synthase (CRLS1, Q9UJA2); Glycerol-3-phosphate acyltransferase

Genes in the diagram:
GPAM

Metabolites:
Anteisopentadecanoyl-CoA; Coenzyme A; Cytidine monophosphate; Cytidine triphosphate; Dihydroxyacetone phosphate; Glycerol 3-phosphate; Hydrogen Ion; Lauroyl-CoA; LysoPA(12:0/0:0); NAD; NADH; PG(16:0/16:0); Phosphate; Pyrophosphate; Water

References:
PMID 16678169, PMID 21173190, PMID 22409430, PMID 16460752, PMID 24549054, PMID 7772607, PMID 14702039, PMID 17974005